Pathway: Vibrio cholerae infection - Microbulbifer sp. GL-2
KEGG pathway micz05110
Organism: Microbulbifer sp. GL-2 (Prokaryotes > Bacteria > other Gammaproteobacteria > Microbulbifer)
Derived from the reference map by orthology, which does not show that the pathway is active here.
Class: Human Diseases > Infectious disease: bacterial

## Genes
  GL2_38190: hemagglutinin [K08604; EC 3.4.24.25]
